AGORA2 Campylobacter subantarcticus LMG 24374: Cholesterol metabolism
Organism: Campylobacter subantarcticus LMG 24374
3 reactions and 2 genes.

1. Dimethylallyltranstransferase, EC 2.5.1.1
   Dimethylallyl diphosphate + Isopentenyl diphosphate => Geranyl diphosphate + Diphosphate  (cytosol)
   Genes: CSUB8521_RS00615

2. Geranyltranstransferase, EC 2.5.1.10
   Geranyl diphosphate + Isopentenyl diphosphate => Farnesyl diphosphate + Diphosphate  (cytosol)
   Genes: CSUB8521_RS00615

3. Farnesyltranstransferase (Trans, Trans, Cis-Geranylgeranyl Diphosphate-Generating), EC 2.5.1.-
   Farnesyl diphosphate + Isopentenyl diphosphate => Diphosphate + trans,trans,cis-Geranylgeranyl diphosphate  (cytosol)
   Genes: CSUB8521_RS05735

Genes: CSUB8521_RS00615, CSUB8521_RS05735